1382923.3 (emmamglass/Bacterial_Pathogens_GENRE_Database): Glycine, serine and threonine metabolism
Organism: Helicobacter pylori oki154
17 reactions and 18 genes.
The model file names no subsystems; reactions are grouped by the subsystem or pathway that their identifiers have in BiGG, VMH, KEGG or MetaCyc, so a group may be only a fragment of its pathway.
Identifiers like djj:COP05_06865 are KEGG genes, often of other species, which seem to stand in for this genome's matching genes.

1. Creatine amidinohydrolase, EC 3.5.3.3
   Creatine + H2O -> Urea + Sarcosine  (cytosol)
   Genes: djj:COP05_06865 or mamo:A6B35_32655

2. ATP:L-homoserine O-phosphotransferase, EC 2.7.1.39
   L-Homoserine + ATP -> O-Phospho-L-homoserine + ADP + H+  (cytosol)
   Genes: hpye:HPOKI154_02100

3. O-Phospho-L-homoserine phospho-lyase (adding water), EC 4.2.3.1, 4.2.99.2
   H2O + O-Phospho-L-homoserine -> L-Threonine + Phosphate  (cytosol)
   Genes: hpye:HPOKI154_00575

4. L-O-Phosphoserine phosphohydrolase, EC 3.1.3.3
   phosphoserine + H2O -> Phosphate + L-Serine  (cytosol)
   Genes: hpye:HPOKI154_03335

5. Cdp-Diacylglycerol:L-Serine 3-Phosphatidyltransferase, EC 2.7.8.8
   L-Serine + CDP-diacylglycerol <-> CMP + H+ + ps_BS  (cytosol)
   Genes: hhq:HPSH169_02065

6. L-Serine Ammonia-Lyase, EC 4.2.1.13, 4.3.1.17, 4.3.1.19
   L-Serine -> NH3 + Pyruvate  (cytosol)
   Genes: hpt:HPSAT_00620 or hhp:HPSH112_00630

7. Serine--Pyruvate Aminotransferase, EC 2.6.1.51
   Pyruvate + L-Serine <-> L-Alanine + Hydroxypyruvate  (cytosol)
   Genes: psyc:DABAL43B_1131

8. D-Glycerate Dehydrogenase, EC 1.1.1.26, 1.1.1.29, 1.1.1.81
   Glycerate + NAD <-> Hydroxypyruvate + NADH + H+  (cytosol)
   Genes: hpye:HPOKI154_00560

9. Serine--Glyoxylate Aminotransferase, EC 2.6.1.45
   Glyoxalate + L-Serine <-> Glycine + Hydroxypyruvate  (cytosol)
   Genes: psyc:DABAL43B_1131

10. 5,10-Methylenetetrahydrofolate:glycine hydroxymethyltransferase, EC 2.1.2.1
   L-Serine + Tetrahydrofolate <-> H2O + Glycine + 5-10-Methylenetetrahydrofolate  (cytosol)
   Genes: hpye:HPOKI154_00995

11. Glycine Transaminase, EC 2.6.1.4, 2.6.1.44
   L-Glutamate + Glyoxalate <-> 2-Oxoglutarate + Glycine  (cytosol)
   Genes: psyc:DABAL43B_1131

12. Tryptophan Synthase, EC 4.2.1.20
   L-Serine + Indoleglycerol phosphate <-> H2O + L-Tryptophan + Glyceraldehyde3-phosphate  (cytosol)
   Genes: hpye:HPOKI154_06455 or hpye:HPOKI154_06460

13. Aspartate Kinase, EC 2.7.2.4
   ATP + L-Aspartate <-> 4-Phospho-L-aspartate + ADP  (cytosol)
   Genes: hpye:HPOKI154_06185

14. Aspartate-Semialdehyde Dehydrogenase, EC 1.2.1.11
   NADPH + H+ + 4-Phospho-L-aspartate <-> L-Aspartate4-semialdehyde + NADP + Phosphate  (cytosol)
   Genes: kci:CKCE_0405 or hpye:HPOKI154_05960

15. Homoserine Dehydrogenase, EC 1.1.1.3
   NAD + L-Homoserine <-> NADH + H+ + L-Aspartate4-semialdehyde  (cytosol)
   Genes: hpye:HPOKI154_04195

16. Homoserine Dehydrogenase, EC 1.1.1.3
   NADP + L-Homoserine <-> NADPH + H+ + L-Aspartate4-semialdehyde  (cytosol)
   Genes: hpye:HPOKI154_04195

17. Phosphoglycerate Dehydrogenase, EC 1.1.1.95
   NAD + 3-Phosphoglycerate <-> 3-Phosphonooxypyruvate + NADH + H+  (cytosol)
   Genes: hpye:HPOKI154_05250